JX_bin_40_pep (JianfengLiu1/Biohydrogen_GEMs_iMeta): genome-scale metabolic model of an organism or community that the file does not name
File JX_bin_40_pep.xml in the GitHub repository JianfengLiu1/Biohydrogen_GEMs_iMeta.

The model has 907 reactions, 698 metabolites and 271 genes. Metabolites by compartment: cytosol 464, extracellular space 133, periplasm 101.
The model file names no subsystems; reactions are grouped by the subsystem or pathway that their identifiers have in BiGG, VMH, KEGG or MetaCyc, so a group may be only a fragment of its pathway.

Subsystems (reactions, genes):
- Reactions with no subsystem: 138, 3
- Transport, Inner Membrane: 74, 27
- Transport: 67, 59
- Alternate Carbon Metabolism: 58, 32
- Nucleotide Salvage Pathway: 50, 21
- Glycerophospholipid metabolism: 49, 3
- Cofactor and Prosthetic Group Biosynthesis: 42, 17
- Transport, Outer Membrane Porin: 37, 0
- Cell Envelope Biosynthesis: 26, 10
- Transport, extracellular: 24, 9
- Glycolysis / Gluconeogenesis: 20, 21
- Purine and Pyrimidine Biosynthesis: 17, 13
- Valine, leucine, and isoleucine metabolism: 14, 6
- Arginine and proline metabolism: 14, 9
- Methionine Metabolism: 12, 3
- ATP-driven transport: 11, 11
- Nucleotide Metabolism: 10, 3
- Pyruvate metabolism: 9, 11
- Amino Acid Metabolism: 8, 6
- Cysteine Metabolism: 8, 5
- Inorganic Ion Transport and Metabolism: 8, 1
- Pentose phosphate pathway: 8, 11
- Glycine and Serine Metabolism: 8, 7
- Secondary transporters: 7, 3
- Purine metabolism: 7, 4
- Oxidative Phosphorylation: 7, 4
- Cofactor and Prosthetic Group Metabolism: 7, 5
- Metabolite Repair: 7, 1
- Fructose and mannose metabolism: 6, 5
- Membrane Lipid Metabolism: 6, 1
- Butanoate metabolism: 5, 3
- Folate Metabolism: 5, 5
- Central Metabolism: 4, 1
- Citric Acid Cycle: 4, 4
- Methylglyoxal Metabolism: 4, 1
- Threonine and Lysine Metabolism: 4, 3
- Starch and sucrose metabolism: 4, 2
- Exchange and demand reactions: 4, 0
- Galactose metabolism: 4, 4
- Pyrimidine metabolism: 4, 3
- Amino acids and related molecules: 4, 2
- Xylan Metabolism: 4, 1
- Transport, Outer Membrane: 3, 0
- Murein Recycling: 3, 0
- Alanine and Aspartate Metabolism: 3, 4
- Carbohydrate Metabolism: 3, 3
- Carbohydrates and related molecules: 3, 2
- Fatty Acid Metabolism: 3, 0
- Fatty acid synthesis: 3, 3
- Murein Biosynthesis: 3, 3
- Anaplerotic Reactions: 3, 2
- Transport of unknown mechanism: 2, 0
- Nucleotides and nucleic acids: 2, 0
- Nucleotides: 2, 1
- Stickland Reaction: 2, 1
- Aromatic Compound degradation: 2, 0
- Folate biosynthesis: 2, 1
- Polyprenyl Metabolism: 2, 1
- Iron uptake and metabolism: 2, 0
- Oxidoreduction of electron transfer metabolites: 2, 3
- Amino acid metabolism: Valine, Leucine and Isoleucine biosynthesis: 2, 1
- Redox Metabolism: 2, 1
- Nitrogen metabolism: 2, 1
- Biomass and maintenance functions: 2, 1
- Inorganic polyphosphates metabolism: 2, 1
- Sulfur metabolism: 2, 0
- Tyrosine, Tryptophan, and Phenylalanine Metabolism: 2, 1
- Alternate Carbon: 1, 1
- PHB byosynthesis: 1, 0
- Alternate Carbon, Butanediol Metabolism: 1, 1
- Purine metabolism (De novo): 1, 1
- IMP Biosynthesis: 1, 1
- Glycerolipid metabolism: 1, 1
- Ubiquinone and other terpenoid-quinone biosynthesis: 1, 0
- Cofactor and Prosthetic Group Biosynthesis, Pantothenate and CoA Biosynthesis: 1, 1
- Pentose and glucuronate interconversions: 1, 2
- Alternate Carbon and Nitrogen source, Amines and Polyamines Metabolism: 1, 1
- Alternate Carbon and Nitrogen source, D Amino acids Metabolism: 1, 0
- Beta oxidation of unsaturated fatty acids: 1, 0
- Photosynthesis: 1, 0
- Glycine, serine and threonine metabolism: 1, 3
- One carbon pool by folate: 1, 0
- Glutamate metabolism: 1, 1
- Glyoxylate Metabolism: 1, 1
- Photorespiration/Glyoxylate Degredation: 1, 1
- Hydrogen production: 1, 0
- Nitrite metabolism: 1, 1
- Fatty Acid Degradation: 1, 0
- Lipids: 1, 3
- Fatty acid elongation: 1, 3
- Terpenoid backbone biosynthesis: 1, 0
- Cofactor and Prosthetic Group Biosynthesis, Terpenoid backbone biosynthesis: 1, 0
- Lipid Metabolism: 1, 1
- Nicotinate and nicotinamide metabolism: 1, 1
- Other: 1, 0
- Transport, ABC system: 1, 1
- TCA cycle: 1, 1
- NAD Metabolism: 1, 1
- Vitamins and Cofactor Biosynthesis: 1, 0
- ROS Detoxification: 1, 1
- Glyoxylate and dicarboxylate metabolism: 1, 0
- Thiamine metabolism: 1, 0
- PEP-dependent transporter: 1, 0
- Aminosugar metabolism: 1, 0
- Amino sugar and nucleotide sugar metabolism: 1, 1
- Channel-type facilitator: 1, 2

Biomass reaction Biomass reaction: 0.000223 10-Formyltetrahydrofolate + 0.513689 L-Alanine + 0.000223 S-Adenosyl-L-methionine + 0.295792 L-Arginine + 0.241055 L-Asparagine + 0.241055 L-Aspartate + 54.1248 ATP + 0.005205 Calcium + 0.005205 Chloride + 0.000576 Coenzyme A + 0.0001 Co2+ + 0.133508 CTP + 0.000709 Copper + 0.09158 L-Cysteine + 0.026166 DATP + 0.027017 DCTP + 0.027017 DGTP + 0.026166 DTTP + 0.000223 Flavin adenine dinucleotide oxidized + 0.006715 Fe2+ + 0.007808 Iron (Fe3+) + 0.26316 L-Glutamine + 0.26316 L-Glutamate + 0.612638 Glycine + 0.215096 GTP + 48.6015 H2O + 0.094738 L-Histidine + 0.290529 L-Isoleucine + 0.195193 Potassium + 0.450531 L-Leucine + 0.343161 L-Lysine + 0.153686 L-Methionine + 0.008675 Magnesium + 0.000223 5,10-Methylenetetrahydrofolate + 0.000691 Manganese + 0.0001 Menaquinol 8 + 0.001831 Nicotinamide adenine dinucleotide + 0.000447 Nicotinamide adenine dinucleotide phosphate + 0.185265 L-Phenylalanine + 0.221055 L-Proline + 0.000223 Pyridoxal 5'-phosphate + 0.000223 Riboflavin C17H20N4O6 + 0.215792 L-Serine + 0.004338 Sulfate + 0.000223 5,6,7,8-Tetrahydrofolate + 0.000223 Thiamine diphosphate + 0.253687 L-Threonine + 0.056843 L-Tryptophan + 0.137896 L-Tyrosine + 0.1 Undecaprenyl-diphospho-N-acetylmuramoyl-(N-acetylglucosamine)-L-ala-D-glu-meso-2,6-diaminopimeloyl-D-ala-D-ala + 0.144104 UTP + 0.423162 L-Valine + 0.000341 Zinc => 53.95 ADP + 53.95 H+ + 53.9457 Phosphate + 0.773903 Diphosphate